Histidine metabolism in Escherichia coli UMNK88
Subsystem of Path2Models BMID000000142722, a genome-scale metabolic model of Escherichia coli UMNK88. It holds 10 reactions and 8 genes.
The model assigns no subsystems; reactions are grouped by the KEGG pathway of their KEGG reaction, so a group may be only a fragment of its pathway. Arrows are two-way because the pipeline did not curate directions.

1. 1-(5-phospho-D-ribosyl)-ATP:diphosphate phospho-alpha-D-ribosyl-transferase (MNXR55088_i), EC 2.4.2.17
   ATP + 5-phosphoribosyl diphosphate <=> diphosphate(3-) + 1-(5-phospho-D-ribosyl)-ATP  (intracellular)
   Genes: UMNK88_2567

2. Phosphoribosyl-ATP pyrophosphohydrolase (MNXR4426_i), EC 3.6.1.31
   H(+) + diphosphate(3-) + 1-(5-phosphoribosyl)-5'-AMP <=> 1-(5-phospho-D-ribosyl)-ATP + H2O  (intracellular)
   Genes: UMNK88_2574

3. 5-Amino-2-oxopentanoate:2-oxoglutarate aminotransferase (MNXR31722_i), EC 2.6.1.9
   3-(imidazol-4-yl)-2-oxopropyl phosphate(2-) + L-glutamate <=> L-histidinol phosphate(1-) + 2-oxoglutarate  (intracellular)
   Genes: UMNK88_2569

4. L-Histidinol-phosphate phosphohydrolase (MNXR2969_i), EC 3.1.3.15
   L-histidinol(1+) + phosphate <=> L-histidinol phosphate(1-) + H2O  (intracellular)
   Genes: UMNK88_2570

5. D-erythro-1-(Imidazol-4-yl)glycerol 3-phosphate hydro-lyase (MNXR3090_i), EC 4.2.1.19
   3-(imidazol-4-yl)-2-oxopropyl phosphate(2-) + H2O <=> D-erythro-1-(imidazol-4-yl)glycerol 3-phosphate(2-)  (intracellular)
   Genes: UMNK88_2570

6. R04558 (MNXR31741_i), EC 2.4.2.-, 4.1.3.-
   H(+) + D-erythro-1-(imidazol-4-yl)glycerol 3-phosphate(2-) + 5-amino-1-(5-phospho-D-ribosyl)imidazole-4-carboxamide(2-) + L-glutamate <=> 5-[(5-phospho-1-deoxy-D-ribulos-1-ylimino)methylamino]-1-(5-phospho-D-ribosyl)imidazole-4-carboxamide + L-glutamine zwitterion  (intracellular)
   Genes: UMNK88_2573 or UMNK88_2571

7. N-(5'-Phospho-D-ribosylformimino)-5-amino-1- (5''-phospho-D-ribosyl)-4-imidazolecarboxamide ketol-isomerase (MNXR4439_i), EC 5.3.1.16
   1-(5-phospho-D-ribosyl)-5-[(5-phospho-D-ribosylamino)methylideneamino]imidazole-4-carboxamide(4-) <=> 5-[(5-phospho-1-deoxy-D-ribulos-1-ylimino)methylamino]-1-(5-phospho-D-ribosyl)imidazole-4-carboxamide  (intracellular)
   Genes: UMNK88_2572

8. 1-(5-phospho-D-ribosyl)-AMP 1,6-hydrolase (MNXR4424_i), EC 3.5.4.19
   1-(5-phospho-D-ribosyl)-5-[(5-phospho-D-ribosylamino)methylideneamino]imidazole-4-carboxamide(4-) <=> 1-(5-phosphoribosyl)-5'-AMP + H2O  (intracellular)
   Genes: UMNK88_2574

9. L-histidinal:NAD+ oxidoreductase (MNXR59227_i), EC 1.1.1.23
   H2O + L-histidinal + NAD(+) <=> 2 H(+) + NADH(2-) + L-histidine zwitterion  (intracellular)
   Genes: UMNK88_2568

10. L-Histidinol:NAD+ oxidoreductase (MNXR58251_i), EC 1.1.1.23
   H(+) + NADH(2-) + L-histidinal <=> L-histidinol(1+) + NAD(+)  (intracellular)
   Genes: UMNK88_2568